Cardiolipin Biosynthesis CL(a-13:0/a-21:0/i-22:0/i-17:0) (SMP0044909, PW045813)

Organism: Homo sapiens
Category: Disease

Summary
Cardiolipin (CL) is an important component of the inner mitochondrial membrane where it constitutes about 20% of the total lipid composition. It is essential for the optimal function of numerous enzymes that are involved in mitochondrial energy metabolism. (Wikipedia) Cardiolipin biosynthesis occurs mainly in the mitochondria, but there also exists an alternative synthesis route for CDP-diacylglycerol that takes place in the endoplasmic reticulum. This second route may supplement this pathway. All membrane-localized enzymes are coloured dark green in the image. First, dihydroxyacetone phosphate (or glycerone phosphate) from glycolysis is used by the cytosolic enzyme glycerol-3-phosphate dehydrogenase [NAD(+)] to synthesize sn-glycerol 3-phosphate. Second, the mitochondrial outer membrane enzyme glycerol-3-phosphate acyltransferase esterifies an acyl-group to the sn-1 position of sn-glycerol 3-phosphate to form 1-acyl-sn-glycerol 3-phosphate (lysophosphatidic acid or LPA). Third, the enzyme 1-acyl-sn-glycerol-3-phosphate acyltransferase converts LPA into phosphatidic acid (PA or 1,2-diacyl-sn-glycerol 3-phosphate) by esterifying an acyl-group to the sn-2 position of the glycerol backbone. PA is then transferred to the inner mitochondrial membrane to continue cardiolipin synthesis. Fourth, magnesium-dependent phosphatidate cytidylyltransferase catalyzes the conversion of PA into CDP-diacylglycerol. Fifth, CDP-diacylglycerol--glycerol-3-phosphate 3-phosphatidyltransferase synthesizes phosphatidylglycerophosphate (PGP). Sixth, phosphatidylglycerophosphatase and protein-tyrosine phosphatase dephosphorylates PGP to form phosphatidylglycerol (PG). Last, cardiolipin synthase catalyzes the synthesis of cardiolipin by transferring a phosphatidyl group from a second CDP-diacylglycerol to PG. It requires a divalent metal cation cofactor. Newly synthesized cardiolipins undergo remodeling, a process carried out by the enzyme tafazzin. A mutated tafazzin gene disrupts this post-synthetic remodeling and causes Barth syndrome (BTHS), an X-linked human disease (PMID: 16973164). BTHS patients seem to lack acyl specificity and consequently, many potential cardiolipin species can exist (PMID: 16226238).

Reactions
1. NADH + Dihydroxyacetone phosphate + Hydrogen Ion => NAD + Glycerol 3-phosphate; enzyme: Glycerol-3-phosphate dehydrogenase [NAD(+)], cytoplasmic (GPD1)
2. Anteisotridecanoyl-CoA + Glycerol 3-phosphate => Coenzyme A + LPA(a-13:0/0:0); enzyme: Glycerol-3-phosphate acyltransferase 1, mitochondrial (GPAM)
3. Anteisoheneicosanoyl-CoA + LPA(a-13:0/0:0) => Coenzyme A + PA(a-13:0/a-21:0); enzyme: 1-acyl-sn-glycerol-3-phosphate acyltransferase epsilon (AGPAT5)
4. Cytidine triphosphate + PA(a-13:0/a-21:0) => CDP-DG(a-13:0/a-21:0) + Pyrophosphate; enzyme: Phosphatidate cytidylyltransferase 2 (CDS2); EC 2.7.7.41
5. CDP-DG(a-13:0/a-21:0) + Glycerol 3-phosphate => Cytidine monophosphate + PGP(a-13:0/a-21:0); enzyme: CDP-diacylglycerol--glycerol-3-phosphate 3-phosphatidyltransferase, mitochondrial (PGS1); EC 2.7.8.5
6. PGP(a-13:0/a-21:0) + Water => PG(a-13:0/a-21:0) + Phosphate; enzyme: Phosphatidylglycerophosphatase and protein-tyrosine phosphatase 1 (PTPMT1)
7. PG(a-13:0/a-21:0) + CDP-DG(i-22:0/i-17:0) => Cytidine monophosphate + CL(a-13:0/a-21:0/i-22:0/i-17:0); enzyme: Cardiolipin synthase (CRLS1)

Linked pathways
Glycolysis via Dihydroxyacetone phosphate

Proteins
Phosphatidate cytidylyltransferase 2 (CDS2, O95674); Cardiolipin synthase (CRLS1, Q9UJA2); CDP-diacylglycerol--glycerol-3-phosphate 3-phosphatidyltransferase, mitochondrial (PGS1, Q32NB8); Glycerol-3-phosphate acyltransferase 1, mitochondrial (GPAM, Q9HCL2); Glycerol-3-phosphate dehydrogenase [NAD(+)], cytoplasmic (GPD1, P21695); Phosphatidylglycerophosphatase and protein-tyrosine phosphatase 1 (PTPMT1, Q8WUK0); 1-acyl-sn-glycerol-3-phosphate acyltransferase epsilon (AGPAT5, Q9NUQ2)

Metabolites
Anteisoheneicosanoyl-CoA; Anteisotridecanoyl-CoA; CDP-DG(a-13:0/a-21:0); CDP-DG(i-22:0/i-17:0); CL(a-13:0/a-21:0/i-22:0/i-17:0); Coenzyme A; Cytidine monophosphate; Cytidine triphosphate; Dihydroxyacetone phosphate; Glycerol 3-phosphate; Hydrogen Ion; LPA(a-13:0/0:0); NAD; NADH; PA(a-13:0/a-21:0); PG(a-13:0/a-21:0); PGP(a-13:0/a-21:0); Phosphate; Pyrophosphate; Water

References
PMID 16678169, PMID 21173190, PMID 22409430, PMID 18238778, PMID 16460752, PMID 24549054, PMID 7772607, PMID 14702039, PMID 17974005